One subsystem of GCF_009874155.1 (pascalaldo/bigg_models_data), a genome-scale metabolic model of an organism or community that the file does not name: 8 reactions and 6 genes.
The model file names no subsystems; reactions are grouped by the subsystem or pathway that their identifiers have in BiGG, VMH, KEGG or MetaCyc, so a group may be only a fragment of its pathway.

reaction | equation | compartment | EC | gene rule | PMID
Beta glucosidase  cellobiose | Cellobiose + H2O -> 2 D-Glucose | extracellular space | 3.2.1.21, 3.2.1.74 | CLOINNGCF_009874155_13405 or CLOINNGCF_009874155_17275 | -
Beta glucosidase  methyl alpha D glucoside | H2O + Alpha Methyl D glucoside -> D-Glucose + Methanol | extracellular space | 3.2.1.21 | CLOINNGCF_009874155_13405 | -
Beta glucosidase | H2O + Beta Methylglucoside -> D-Glucose + Methanol | extracellular space | 3.2.1.21 | CLOINNGCF_009874155_13405 | -
Glyoxalate carboligase | 2 Glyoxylate + H+ -> 2 Hydroxy 3 oxopropanoate + CO2 | cytosol | 4.1.1.47 | - | -
2 hydroxy 3 oxopropionate reductase  NAD | (R)-Glycerate + Nicotinamide adenine dinucleotide <-> 2 Hydroxy 3 oxopropanoate + H+ + Nicotinamide adenine dinucleotide - reduced | cytosol | 1.1.1.60 | CLOINNGCF_009874155_06800 | -
Inositol catabolic reactions  lumped | 2-Inosose + ATP -> ADP + Dihydroxyacetone phosphate + 2 H+ + Malonate semialdehyde | cytosol | - | CLOINNGCF_009874155_14715 | -
B phosphoglucomutase | Beta D glucose 6 phosphate <-> Beta D Glucose 1 phosphate | cytosol | 5.4.2.6 | CLOINNGCF_009874155_13375 | -
Salicin 6 phosphate glucohydrolase | H2O + Salicin 6-phosphate -> 2 Hydroxymethyl phenol + D-Glucose 6-phosphate | cytosol | 3.2.1.86 | CLOINNGCF_009874155_13405 or CLOINNGCF_009874155_16935 or (CLOINNGCF_009874155_13405 and CLOINNGCF_009874155_16935) | -

Subsystem: Carbohydrates and related molecules